# Cardiolipin Biosynthesis CL(20:2(11Z,14Z)/18:0/16:0/22:5(7Z,10Z,13Z,16Z,19Z)) (SMP0238176, PW239923)

Organism: Homo sapiens
Category: Metabolite Pathway / Metabolic

## Summary
Cardiolipin (CL) is an important component of the inner mitochondrial membrane where it constitutes about 20% of the total lipid composition. It is essential for the optimal function of numerous enzymes that are involved in mitochondrial energy metabolism (Wikipedia). Cardiolipin biosynthesis occurs mainly in the mitochondria, but there also exists an alternative synthesis route for CDP-diacylglycerol that takes place in the endoplasmic reticulum. This second route may supplement this pathway. All membrane-localized enzymes are coloured dark green in the image. First, dihydroxyacetone phosphate (or glycerone phosphate) from glycolysis is used by the cytosolic enzyme glycerol-3-phosphate dehydrogenase [NAD(+)] to synthesize sn-glycerol 3-phosphate. Second, the mitochondrial outer membrane enzyme glycerol-3-phosphate acyltransferase esterifies an acyl-group to the sn-1 position of sn-glycerol 3-phosphate to form 1-acyl-sn-glycerol 3-phosphate (lysophosphatidic acid or LPA). Third, the enzyme 1-acyl-sn-glycerol-3-phosphate acyltransferase converts LPA into phosphatidic acid (PA or 1,2-diacyl-sn-glycerol 3-phosphate) by esterifying an acyl-group to the sn-2 position of the glycerol backbone. PA is then transferred to the inner mitochondrial membrane to continue cardiolipin synthesis. Fourth, magnesium-dependent phosphatidate cytidylyltransferase catalyzes the conversion of PA into CDP-diacylglycerol. Fifth, CDP-diacylglycerol--glycerol-3-phosphate 3-phosphatidyltransferase synthesizes phosphatidylglycerophosphate (PGP). Sixth, phosphatidylglycerophosphatase and protein-tyrosine phosphatase dephosphorylates PGP to form phosphatidylglycerol (PG). Last, cardiolipin synthase catalyzes the synthesis of cardiolipin by transferring a phosphatidyl group from a second CDP-diacylglycerol to PG. It requires a divalent metal cation cofactor.

## Reactions among these elements
1. Dihydroxyacetone phosphate + NADH => Glycerol 3-phosphate + NAD; enzyme: Glycerol-3-phosphate dehydrogenase [NAD(+)], cytoplasmic (GPD1)
2. Eicosadienoyl-CoA + Glycerol 3-phosphate => Coenzyme A + LysoPA(20:2(11Z,14Z)/0:0); enzyme: Glycerol-3-phosphate acyltransferase (GPAM)

## Proteins
Glycerol-3-phosphate dehydrogenase [NAD(+)], cytoplasmic (GPD1, P21695); 1-Acyl-sn-glycerol-3-phosphate acyltransferase epsilon (AGPAT5, Q9NUQ2); Phosphatidate cytidylyltransferase 2 (CDS2, O95674); CDP-diacylglycerol--glycerol-3-phosphate 3-phosphatidyltransferase, mitochondrial (PGS1, Q32NB8); Phosphatidylglycerophosphatase and protein-tyrosine phosphatase 1 (PTPMT1, Q8WUK0); Cardiolipin synthase (CRLS1, Q9UJA2); Glycerol-3-phosphate acyltransferase

## Genes in the diagram
GPAM

## Metabolites
CDP-DG(16:0/22:5(7Z,10Z,13Z,16Z,19Z)); Coenzyme A; Cytidine monophosphate; Cytidine triphosphate; Dihydroxyacetone phosphate; Eicosadienoyl-CoA; Glycerol 3-phosphate; Hydrogen Ion; LysoPA(20:2(11Z,14Z)/0:0); NAD; NADH; PA(20:2(11Z,14Z)/18:0); PG(16:0/16:0); Phosphate; Pyrophosphate; Stearoyl-CoA; Water

## References
PMID 16678169, PMID 21173190, PMID 22409430, PMID 16460752, PMID 24549054, PMID 7772607, PMID 14702039, PMID 17974005